One subsystem of HS (PaulineGHG/aucomana), a genome-scale metabolic model of an organism or community that the file does not name: 6 reactions and 6 genes.

reaction | equation | compartment | EC | gene rule | PMID
NADH pyrophosphatase | NAD+ + H2O → AMP + β-nicotinamide D-ribonucleotide + 2 H+ | cytosol | - | CP000802_1_4231 | -
pyrazinamidase/nicotinamidase | nicotinamide + H2O → ammonium + nicotinate | cytosol | - | (CP000802_1_1844) or (CP000802_1_1121) | -
nicotinate phosphoribosyltransferase | ATP + 5-phospho-α-D-ribose 1-diphosphate + H2O + nicotinate → β-nicotinate D-ribonucleotide + diphosphate + ADP + phosphate | cytosol | - | CP000802_1_1035 | -
nicotinate (nicotinamide) nucleotide adenylyltransferase | β-nicotinate D-ribonucleotide + ATP + H+ → nicotinate adenine dinucleotide + diphosphate | cytosol | - | CP000802_1_0690 | -
Deamido-NAD+:L-glutamine amido-ligase (AMP-forming) | ATP + L-glutamine + nicotinate adenine dinucleotide + H2O → H+ + L-glutamate + AMP + diphosphate + NAD+ | cytosol | - | CP000802_1_1814 | -
NAD+ synthetase | ammonium + nicotinate adenine dinucleotide + ATP → NAD+ + H+ + AMP + diphosphate | cytosol | - | CP000802_1_1814 | -

Genes: CP000802_1_1814, CP000802_1_4231, CP000802_1_0690, CP000802_1_1844, CP000802_1_1121, CP000802_1_1035

Subsystem: NAD salvage pathway I (PNC VI cycle)